One subsystem of 2702.105 (emmamglass/bacterialvaginosis_interactions), a genome-scale metabolic model of Gardnerella vaginalis: 3 reactions and 4 genes.
The model file names no subsystems; reactions are grouped by the subsystem or pathway that their identifiers have in BiGG, VMH, KEGG or MetaCyc, so a group may be only a fragment of its pathway.
Identifiers like gvh:HMPREF9231_0868 are KEGG genes, often of other species, which seem to stand in for this genome's matching genes.

- 1,2-Ethanediol + NAD ⇌ Glycolaldehyde + NADH + H+ in the cytosol. 1,2-Ethanediol:Nad+ Oxidoreductase (EC 1.1.1.77), encoded by gvh:HMPREF9231_0868.
- 2-Phosphoglycolate + H2O → Glycolate + Phosphate in the cytosol. Phosphoglycolate Phosphatase, Glyoxysomal (EC 3.1.3.18), encoded by cgy:CGLY_10085 or gvg:HMPREF0421_20820.
- H2O + 10-Formyltetrahydrofolate ⇌ Formate + H+ + Tetrahydrofolate in the cytosol. Formyltetrahydrofolate Hydrolase (EC 3.5.1.10), encoded by hae:halTADL_3051.

Genes: gvh:HMPREF9231_0868, cgy:CGLY_10085, gvg:HMPREF0421_20820, hae:halTADL_3051

Subsystem: Glyoxylate and dicarboxylate metabolism